Transport, Golgi in Yarrowia lipolytica
Subsystem of Genome-scale model of Yarrowia lipolytica W29 (yhong075-sketch/iyali26_gem), a genome-scale metabolic model of Yarrowia lipolytica. It holds 5 reactions.

reaction | equation | compartment | EC | gene rule | PMID
R1057: complex sphingolipid transport | complex sphingolipid [Golgi apparatus] ⇌ complex sphingolipid [cytoplasm] | several | - | - | -
R1135: GDP transport | GDP [Golgi apparatus] ⇌ GDP [cytoplasm] | several | - | - | -
R1137: GDP-alpha-D-mannose transport | GDP-alpha-D-mannose [cytoplasm] ⇌ GDP-alpha-D-mannose [Golgi apparatus] | several | - | - | -
R1159: H+ diffusion | H+_p+1 [cytoplasm] ⇌ H+_p+1 [Golgi apparatus] | several | - | - | -
R1359: water diffusion | H2O [cytoplasm] ⇌ H2O [Golgi apparatus] | several | - | - | -